One subsystem of 370_genome (pavan-kumar-s/community_modelling), a genome-scale metabolic model of an organism or community that the file does not name: 7 reactions and 2 genes.

reaction | equation | compartment | EC | gene rule | PMID
L-Aspartate:2-oxoglutarate aminotransferase | 2-Oxoglutarate + L-Aspartate <-> L-Glutamate + Oxaloacetate | cytosol | 2.6.1.1 | NODE_2_529718_528534 or NODE_3_447652_446558 | -
L-Phenylalanine:2-oxoglutarate aminotransferase | 2-Oxoglutarate + L-Phenylalanine <-> L-Glutamate + Phenylpyruvate | cytosol | 2.6.1.1, 2.6.1.57, 2.6.1.27 | NODE_2_529718_528534 or NODE_3_447652_446558 | -
L-Tyrosine:2-oxoglutarate aminotransferase | 2-Oxoglutarate + L-Tyrosine <-> L-Glutamate + p-hydroxyphenylpyruvate | cytosol | 2.6.1.1 | NODE_2_529718_528534 or NODE_3_447652_446558 | -
L-Cysteine:2-oxoglutarate aminotransferase | 2-Oxoglutarate + L-Cysteine <-> L-Glutamate + Mercaptopyruvate | cytosol | 2.6.1.1 | NODE_2_529718_528534 or NODE_3_447652_446558 | -
L-Cysteate:2-oxoglutarate aminotransferase | 2-Oxoglutarate + L-Cysteate <-> L-Glutamate + 3-Sulfopyruvate | cytosol | 2.6.1.1 | NODE_2_529718_528534 or NODE_3_447652_446558 | -
3-Sulfino-L-alanine:2-oxoglutarate aminotransferase | 2-Oxoglutarate + 3-Sulfinoalanine <-> L-Glutamate + 3-Sulfinopyruvate | cytosol | 2.6.1.1 | NODE_2_529718_528534 or NODE_3_447652_446558 | -
L-erythro-4-Hydroxyglutamate:2-oxoglutarate aminotransferase | 2-Oxoglutarate + (2S,4R)-2-amino-4-hydroxypentanedioate <-> L-Glutamate + (2R)-2-hydroxy-4-oxopentanedioate | cytosol | 2.6.1.1 | NODE_2_529718_528534 or NODE_3_447652_446558 | -

Subsystem: L-aspartate degradation II